Pathway: Microbial metabolism in diverse environments - Polaribacter sejongensis (part 2 of 2)
KEGG pathway pun01120
Organism: Polaribacter sejongensis (Prokaryotes > Bacteria > Bacteroidota > Polaribacter)
Projected from a reference pathway through KEGG orthologs, so not all of it need apply to this organism.

[Further reactions]
- Pyruvate <=> Acetyl-CoA. Pyruvate + CoA + NAD+ <=> Acetyl-CoA + CO2 + NADH + H+ (R00209, EC 1.2.1.104). Catalysed by pyruvate dehydrogenase E1 component subunit alpha: pdhA (NQP51_07790); pyruvate dehydrogenase E1 component subunit beta: NQP51_14810; dihydrolipoyl dehydrogenase: lpdA (NQP51_06490), lpdA (NQP51_10390); pyruvate dehydrogenase E2 component (dihydrolipoyllysine-residue acetyltransferase): NQP51_07795.
- Pyruvate + Succinate semialdehyde <=> 2,4-Dihydroxyhept-2-enedioate. Succinate semialdehyde + Pyruvate <=> 2,4-Dihydroxyhept-2-enedioate (R01647, EC 4.1.2.52). Catalysed by 4-hydroxy-2-oxoheptanedioate aldolase: NQP51_16925.
- Succinate semialdehyde <=> Succinate. Succinate semialdehyde + NAD+ + H2O <=> Succinate + NADH + H+ (R00713, EC 1.2.1.16). Catalysed by succinate-semialdehyde dehydrogenase / glutarate-semialdehyde dehydrogenase: NQP51_08095, NQP51_16920.
- Succinate semialdehyde <=> Succinate. Succinate semialdehyde + NADP+ + H2O <=> Succinate + NADPH + H+ (R00714, EC 1.2.1.16, 1.2.1.79). Catalysed by succinate-semialdehyde dehydrogenase / glutarate-semialdehyde dehydrogenase: NQP51_08095, NQP51_16920.
- (S)-3-Hydroxybutanoyl-CoA <=> Acetoacetyl-CoA. (S)-3-Hydroxybutanoyl-CoA + NADP+ <=> Acetoacetyl-CoA + NADPH + H+ (R01976, EC 1.1.1.157). Catalysed by 3-hydroxybutyryl-CoA dehydrogenase: NQP51_05235.
- L-Glutamate <=> L-Glutamine. 2 L-Glutamate + NADP+ <=> L-Glutamine + 2-Oxoglutarate + NADPH + H+ (R00114, EC 1.4.1.13). Catalysed by glutamate synthase (NADPH) large chain: gltB; glutamate synthase (NADPH) small chain: NQP51_08370.
- 2-Oxoglutarate <=> Succinyl-CoA. 2-Oxoglutarate + CoA + NAD+ <=> Succinyl-CoA + CO2 + NADH + H+ (R08549, EC 1.2.1.105). Catalysed by 2-oxoglutarate dehydrogenase E1 component: NQP51_08390; dihydrolipoyl dehydrogenase: lpdA; 2-oxoglutarate dehydrogenase E2 component (dihydrolipoamide succinyltransferase): NQP51_00130, odhB (NQP51_08395).
- L-Glutamate <=> L-Glutamyl-tRNA(Glu). tRNA(Glu) + L-Glutamate + ATP <=> L-Glutamyl-tRNA(Glu) + Diphosphate + AMP (R05578, EC 6.1.1.17). Catalysed by glutamyl-tRNA synthetase: gltX (NQP51_11690).
- L-Glutamyl-tRNA(Glu) <=> (S)-4-Amino-5-oxopentanoate. L-Glutamyl-tRNA(Glu) + NADPH + H+ <=> (S)-4-Amino-5-oxopentanoate + tRNA(Glu) + NADP+ (R04109, EC 1.2.1.70). Catalysed by glutamyl-tRNA reductase: hemA (NQP51_05365).
- (S)-4-Amino-5-oxopentanoate <=> 5-Aminolevulinate. 5-Aminolevulinate <=> (S)-4-Amino-5-oxopentanoate (R02272, EC 5.4.3.8). Catalysed by glutamate-1-semialdehyde 2,1-aminomutase: hemL (NQP51_05350).
- 5-Aminolevulinate <=> Porphobilinogen. 2 5-Aminolevulinate <=> Porphobilinogen + 2 H2O (R00036, EC 4.2.1.24). Catalysed by porphobilinogen synthase: hemB (NQP51_05355).
- Porphobilinogen <=> Hydroxymethylbilane. 4 Porphobilinogen + H2O <=> Hydroxymethylbilane + 4 Ammonia (R00084, EC 2.5.1.61). Catalysed by hydroxymethylbilane synthase: hemC (NQP51_05360).
- Hydroxymethylbilane <=> Uroporphyrinogen III. Hydroxymethylbilane <=> Uroporphyrinogen III + H2O (R03165, EC 4.2.1.75). Catalysed by uroporphyrinogen-III synthase: NQP51_10775.
- Uroporphyrinogen III <=> Precorrin 2. 2 S-Adenosyl-L-methionine + Uroporphyrinogen III <=> 2 S-Adenosyl-L-homocysteine + Precorrin 2 (R03194, EC 2.1.1.107). Catalysed by uroporphyrin-III C-methyltransferase: cobA (NQP51_08800).
- 3-Phospho-D-glycerate <=> 3-Phosphonooxypyruvate. 3-Phospho-D-glycerate + NAD+ <=> 3-Phosphonooxypyruvate + NADH + H+ (R01513, EC 1.1.1.95). Catalysed by D-3-phosphoglycerate dehydrogenase / 2-oxoglutarate reductase: NQP51_01575, serA (NQP51_07680), NQP51_11640.
- D-Glyceraldehyde 3-phosphate <=> 3-Phospho-D-glycerate. D-Glyceraldehyde 3-phosphate + NADP+ + H2O <=> 3-Phospho-D-glycerate + NADPH + H+ (R01058, EC 1.2.1.9). Catalysed by glyceraldehyde-3-phosphate dehydrogenase (NADP+): NQP51_10045.
- Glycerone phosphate <=> Methylglyoxal. Glycerone phosphate <=> Methylglyoxal + Orthophosphate (R01016, EC 4.2.3.3). Catalysed by methylglyoxal synthase: NQP51_05510.
- D-Fructose 6-phosphate <=> D-Fructose 1,6-bisphosphate. Diphosphate + D-Fructose 6-phosphate <=> Orthophosphate + D-Fructose 1,6-bisphosphate (R00764, EC 2.7.1.90). Catalysed by ATP-dependent phosphofructokinase / diphosphate-dependent phosphofructokinase: NQP51_00385.
- D-Ribose 5-phosphate <=> 5-Phospho-alpha-D-ribose 1-diphosphate. ATP + D-Ribose 5-phosphate <=> AMP + 5-Phospho-alpha-D-ribose 1-diphosphate (R01049, EC 2.7.6.1). Catalysed by ribose-phosphate pyrophosphokinase: NQP51_12310.
- Glutaconyl-1-CoA <=> Crotonoyl-CoA. Glutaconyl-1-CoA <=> Crotonoyl-CoA + CO2 (R03028, EC 1.3.8.6, 7.2.4.5). Catalysed by carboxybiotin decarboxylase: NQP51_01875; glutaconyl-CoA/methylmalonyl-CoA decarboxylase subunit gamma: NQP51_01870.
- L-Serine <=> O-Acetyl-L-serine. L-Serine + Acetyl-CoA <=> O-Acetyl-L-serine + CoA (R00586, EC 2.3.1.30). Catalysed by serine O-acetyltransferase: NQP51_03270, NQP51_08780.
- Hydrogen sulfide + O-Acetyl-L-serine <=> Acetate + L-Cysteine. O-Acetyl-L-serine + Hydrogen sulfide <=> L-Cysteine + Acetate (R00897, EC 2.5.1.47). Catalysed by cysteine synthase: cysK (NQP51_05760).
- L-Serine <=> 5,10-Methylenetetrahydromethanopterin. L-Serine + 5,6,7,8-Tetrahydromethanopterin <=> 5,10-Methylenetetrahydromethanopterin + Glycine + H2O (R09099, EC 2.1.2.1). Catalysed by glycine hydroxymethyltransferase: NQP51_02015.
- 2-Phospho-D-glycerate <=> 3-Phospho-D-glycerate (R01518, EC 5.4.2.12). Catalysed by 2,3-bisphosphoglycerate-independent phosphoglycerate mutase: gpmI (NQP51_13850).
- alpha-D-Glucose 6-phosphate <=> beta-D-Fructose 6-phosphate (R02740, EC 5.3.1.9). Catalysed by glucose-6-phosphate isomerase: pgi.
- Homogentisate <=> 4-Maleylacetoacetate. Homogentisate + Oxygen <=> 4-Maleylacetoacetate (R02519, EC 1.13.11.5). Catalysed by homogentisate 1,2-dioxygenase: NQP51_12415.
- 3-Fumarylpyruvate <=> Fumarate + Pyruvate. 3-Fumarylpyruvate + H2O <=> Fumarate + Pyruvate (R01085, EC 3.7.1.20). Catalysed by fumarylpyruvate hydrolase: NQP51_03070.
- L-Aspartate 4-semialdehyde <=> (2S,4S)-4-Hydroxy-2,3,4,5-tetrahydrodipicolinate. L-Aspartate 4-semialdehyde + Pyruvate <=> (2S,4S)-4-Hydroxy-2,3,4,5-tetrahydrodipicolinate + H2O (R10147, EC 4.3.3.7). Catalysed by 4-hydroxy-tetrahydrodipicolinate synthase: dapA (NQP51_06135).
- 3-Hydroxypimeloyl-CoA <=> 3-Oxopimeloyl-CoA. 3-Hydroxypimeloyl-CoA + NAD+ <=> 3-Oxopimeloyl-CoA + NADH + H+ (R05305, EC 1.1.1.35). Catalysed by 3-hydroxyacyl-CoA dehydrogenase: NQP51_07875.
- 3-Oxopimeloyl-CoA <=> Glutaryl-CoA. 3-Oxopimeloyl-CoA + CoA <=> Glutaryl-CoA + Acetyl-CoA (R05586, EC 2.3.1.16). Catalysed by acetyl-CoA acyltransferase: NQP51_07880.
- Ammonia <=> L-Glutamine. ATP + L-Glutamate + Ammonia <=> ADP + Orthophosphate + L-Glutamine (R00253, EC 6.3.1.2). Catalysed by glutamine synthetase: NQP51_15510, NQP51_15515.
- 3'-Phosphoadenylyl sulfate <=> Adenylyl sulfate. 3'-Phosphoadenylyl sulfate + H2O <=> Adenylyl sulfate + Orthophosphate (R00508, EC 3.1.3.7). Catalysed by bifunctional oligoribonuclease and PAP phosphatase NrnA: NQP51_04060, NQP51_04310.
- O-Succinyl-L-homoserine + Hydrogen sulfide <=> L-Homocysteine + Succinate (R01288, EC 2.5.1.-). Catalysed by O-succinylhomoserine sulfhydrylase: NQP51_08840.
- UDP-glucose <=> UDP-glucuronate. UDP-glucose + H2O + 2 NAD+ <=> UDP-glucuronate + 2 NADH + 2 H+ (R00286, EC 1.1.1.22). Catalysed by UDPglucose 6-dehydrogenase: NQP51_08265.
- Ethanol <=> Acetaldehyde. Ethanol + NAD+ <=> Acetaldehyde + NADH + H+ (R00754, EC 1.1.1.1). Catalysed by alcohol dehydrogenase: NQP51_17500.
- D-Fructose 1-phosphate <=> Glycerone phosphate. D-Fructose 1-phosphate <=> Glycerone phosphate + D-Glyceraldehyde (R02568, EC 4.1.2.13). Catalysed by fructose-bisphosphate aldolase, class II: fbaA.
- D-Glucose 1-phosphate <=> alpha-D-Glucose. D-Glucose 1-phosphate + H2O <=> alpha-D-Glucose + Orthophosphate (R00947, EC 3.1.3.10). Catalysed by glucose-1-phosphatase: NQP51_18270.
- beta-D-Glucose <=> beta-D-Glucose 6-phosphate. Polyphosphate + beta-D-Glucose <=> Polyphosphate + beta-D-Glucose 6-phosphate (R02187, EC 2.7.1.63). Catalysed by polyphosphate glucokinase: NQP51_02845.
- alpha-D-Glucose <=> alpha-D-Glucose 6-phosphate. Polyphosphate + alpha-D-Glucose <=> Polyphosphate + alpha-D-Glucose 6-phosphate (R02189, EC 2.7.1.63). Catalysed by polyphosphate glucokinase: NQP51_02845.
- D-Glucose 1-phosphate <=> alpha-D-Glucose 6-phosphate (R00959, EC 5.4.2.2). Catalysed by phosphoglucomutase: NQP51_05845.
- Butanoyl-CoA <=> Crotonoyl-CoA. Butanoyl-CoA + NAD+ <=> Crotonoyl-CoA + NADH + H+ (R01171, EC 1.3.1.44). Catalysed by enoyl-[acyl-carrier protein] reductase / trans-2-enoyl-CoA reductase (NAD+): NQP51_18015.
- D-Glucuronate <=> D-Fructuronate (R01482, EC 5.3.1.12). Catalysed by glucuronate isomerase: uxaC.
- Pyridoxamine <=> Pyridoxal. Pyridoxamine + H2O + Oxygen <=> Pyridoxal + Ammonia + Hydrogen peroxide (R01710, EC 1.4.3.5). Catalysed by pyridoxamine 5'-phosphate oxidase: pdxH (NQP51_05415).
- Pyridoxine <=> Pyridoxal. Pyridoxine + Oxygen <=> Pyridoxal + Hydrogen peroxide (R01711, EC 1.4.3.5). Catalysed by pyridoxamine 5'-phosphate oxidase: pdxH.
- L-Homoserine <=> O-Phospho-L-homoserine. ATP + L-Homoserine <=> ADP + O-Phospho-L-homoserine (R01771, EC 2.7.1.39). Catalysed by homoserine kinase: NQP51_10095.
- O-Phospho-L-homoserine <=> L-Threonine. O-Phospho-L-homoserine + H2O <=> L-Threonine + Orthophosphate (R01466, EC 4.2.3.1). Catalysed by threonine synthase: thrC (NQP51_10100).
- L-Threonine <=> Glycine. L-Threonine <=> Glycine + Acetaldehyde (R00751, EC 4.1.2.48). Catalysed by threonine aldolase: NQP51_04485.
- L-Homoserine <=> L-Aspartate 4-semialdehyde. L-Homoserine + NAD+ <=> L-Aspartate 4-semialdehyde + NADH + H+ (R01773, EC 1.1.1.3). Catalysed by bifunctional aspartokinase / homoserine dehydrogenase 1: thrA.
- L-Homoserine <=> L-Aspartate 4-semialdehyde. L-Homoserine + NADP+ <=> L-Aspartate 4-semialdehyde + NADPH + H+ (R01775, EC 1.1.1.3). Catalysed by bifunctional aspartokinase / homoserine dehydrogenase 1: thrA.
- L-Rhamnulose 1-phosphate <=> (S)-Lactaldehyde + Glycerone phosphate. L-Rhamnulose 1-phosphate <=> Glycerone phosphate + (S)-Lactaldehyde (R02263, EC 4.1.2.19). Catalysed by rhamnulose-1-phosphate aldolase: rhaD (NQP51_12250).
- (S)-Lactaldehyde <=> (S)-Lactate. (S)-Lactaldehyde + NAD+ + H2O <=> (S)-Lactate + NADH + H+ (R01446, EC 1.2.1.22). Catalysed by lactaldehyde dehydrogenase / glycolaldehyde dehydrogenase: aldA.
- LL-2,6-Diaminoheptanedioate <=> meso-2,6-Diaminoheptanedioate (R02735, EC 5.1.1.7). Catalysed by diaminopimelate epimerase: dapF (NQP51_00060).
- meso-2,6-Diaminoheptanedioate <=> L-Lysine. meso-2,6-Diaminoheptanedioate <=> L-Lysine + CO2 (R00451, EC 4.1.1.20). Catalysed by diaminopimelate decarboxylase: lysA (NQP51_03065).
- L-Fucose <=> L-Fuculose (R03163, EC 5.3.1.25, 5.3.1.3). Catalysed by L-fucose/D-arabinose isomerase: NQP51_12245.
- D-Allose 6-phosphate <=> D-Allulose 6-phosphate (R09030, EC 5.3.1.6). Catalysed by ribose 5-phosphate isomerase B: rpiB.
- 3-Hydroxy-3-(4-methylpent-3-en-1-yl)glutaryl-CoA <=> 7-Methyl-3-oxo-6-octenoyl-CoA. 3-Hydroxy-3-(4-methylpent-3-en-1-yl)glutaryl-CoA <=> 7-Methyl-3-oxo-6-octenoyl-CoA + Acetate (R08090, EC 4.1.3.4). Catalysed by hydroxymethylglutaryl-CoA lyase: NQP51_03855.
- 7-Methyl-3-oxo-6-octenoyl-CoA <=> 5-Methylhex-4-enoyl-CoA + Acetyl-CoA. 7-Methyl-3-oxo-6-octenoyl-CoA + CoA <=> 5-Methylhex-4-enoyl-CoA + Acetyl-CoA (R08091, EC 2.3.1.16). Catalysed by acetyl-CoA acyltransferase: NQP51_07880.
- 5-Methyl-3-oxo-4-hexenoyl-CoA <=> 3-Methylcrotonyl-CoA. 5-Methyl-3-oxo-4-hexenoyl-CoA + CoA <=> 3-Methylcrotonyl-CoA + Acetyl-CoA (R08095, EC 2.3.1.16). Catalysed by acetyl-CoA acyltransferase: NQP51_07880.
- O-Phospho-L-serine <=> 3-Phosphonooxypyruvate. O-Phospho-L-serine + 2-Oxoglutarate <=> 3-Phosphonooxypyruvate + L-Glutamate (R04173, EC 2.6.1.52). Catalysed by phosphoserine aminotransferase: serC (NQP51_01580).
- 2,3,4,5-Tetrahydrodipicolinate <=> (2S,4S)-4-Hydroxy-2,3,4,5-tetrahydrodipicolinate. 2,3,4,5-Tetrahydrodipicolinate + NAD+ + H2O <=> (2S,4S)-4-Hydroxy-2,3,4,5-tetrahydrodipicolinate + NADH + H+ (R04198, EC 1.17.1.8). Catalysed by 4-hydroxy-tetrahydrodipicolinate reductase: dapB (NQP51_07230).
- 2,3,4,5-Tetrahydrodipicolinate <=> (2S,4S)-4-Hydroxy-2,3,4,5-tetrahydrodipicolinate. 2,3,4,5-Tetrahydrodipicolinate + NADP+ + H2O <=> (2S,4S)-4-Hydroxy-2,3,4,5-tetrahydrodipicolinate + NADPH + H+ (R04199, EC 1.17.1.8). Catalysed by 4-hydroxy-tetrahydrodipicolinate reductase: dapB.
- Protoanemonin <=> cis-Acetylacrylate. Protoanemonin + H2O <=> cis-Acetylacrylate (R05510, EC 3.1.1.45). Catalysed by carboxymethylenebutenolidase: NQP51_15280.
- 2,3,4,5-Tetrahydrodipicolinate <=> N-Succinyl-2-L-amino-6-oxoheptanedioate. Succinyl-CoA + 2,3,4,5-Tetrahydrodipicolinate + H2O <=> CoA + N-Succinyl-2-L-amino-6-oxoheptanedioate (R04365, EC 2.3.1.117). Catalysed by 2,3,4,5-tetrahydropyridine-2,6-dicarboxylate N-succinyltransferase: NQP51_05890.
- N-Succinyl-LL-2,6-diaminoheptanedioate <=> N-Succinyl-2-L-amino-6-oxoheptanedioate. N-Succinyl-LL-2,6-diaminoheptanedioate + 2-Oxoglutarate <=> N-Succinyl-2-L-amino-6-oxoheptanedioate + L-Glutamate (R04475, EC 2.6.1.17). Catalysed by acetylornithine/N-succinyldiaminopimelate aminotransferase: NQP51_02935, NQP51_04380.
- cis-4-Carboxymethylenebut-2-en-4-olide <=> 2-Maleylacetate. cis-4-Carboxymethylenebut-2-en-4-olide + H2O <=> 2-Maleylacetate (R03893, EC 3.1.1.45). Catalysed by carboxymethylenebutenolidase: NQP51_15280.
- Chloroacetaldehyde <=> Chloroacetic acid. Chloroacetaldehyde + NAD+ + H2O <=> Chloroacetic acid + NADH + H+ (R05286, EC 1.2.1.3). Catalysed by aldehyde dehydrogenase (NAD+): NQP51_08405.
- Chloroacetic acid <=> Glycolate. Chloroacetic acid + H2O <=> Glycolate + Hydrochloric acid (R05287, EC 3.8.1.2). Catalysed by 2-haloacid dehalogenase: NQP51_03490.
- trans-3-Chloro-2-propene-1-ol <=> trans-3-Chloroallyl aldehyde. trans-3-Chloro-2-propene-1-ol + NAD+ <=> trans-3-Chloroallyl aldehyde + NADH + H+ (R05233, EC 1.1.1.1). Catalysed by alcohol dehydrogenase: NQP51_17500.
- trans-3-Chloroallyl aldehyde <=> trans-3-Chloroacrylic acid. trans-3-Chloroallyl aldehyde + H2O <=> trans-3-Chloroacrylic acid + 2 H+ (R05237, EC 1.2.1.3). Catalysed by aldehyde dehydrogenase (NAD+): NQP51_08405.
- cis-3-Chloro-2-propene-1-ol <=> cis-3-Chloroallyl aldehyde. cis-3-Chloro-2-propene-1-ol + NAD+ <=> cis-3-Chloroallyl aldehyde + NADH + H+ (R05234, EC 1.1.1.1). Catalysed by alcohol dehydrogenase: NQP51_17500.
- cis-3-Chloroallyl aldehyde <=> cis-3-Chloroacrylic acid. cis-3-Chloroallyl aldehyde + H2O <=> cis-3-Chloroacrylic acid + 2 H+ (R05238, EC 1.2.1.3). Catalysed by aldehyde dehydrogenase (NAD+): NQP51_08405.
- Benzoylacetyl-CoA <=> Benzoyl-CoA. Benzoylacetyl-CoA + CoA <=> Benzoyl-CoA + Acetyl-CoA (R05506, EC 2.3.1.16). Catalysed by acetyl-CoA acyltransferase: NQP51_07880.
- cis-2-Chloro-4-carboxymethylenebut-2-en-1,4-olide <=> 2-Chloromaleylacetate. cis-2-Chloro-4-carboxymethylenebut-2-en-1,4-olide + H2O <=> 2-Chloromaleylacetate (R05511, EC 3.1.1.45). Catalysed by carboxymethylenebutenolidase: NQP51_15280.
- trans-4-Carboxymethylenebut-2-en-4-olide <=> 2-Maleylacetate. trans-4-Carboxymethylenebut-2-en-4-olide + H2O <=> 2-Maleylacetate (R06838, EC 3.1.1.45). Catalysed by carboxymethylenebutenolidase: NQP51_15280.
- D-Mannonate <=> 2-Dehydro-3-deoxy-D-gluconate. D-Mannonate <=> 2-Dehydro-3-deoxy-D-gluconate + H2O (R05606, EC 4.2.1.8). Catalysed by mannonate dehydratase: uxuA (NQP51_01380), uxuA (NQP51_16950).
- Trimethylamine N-oxide <=> Trimethylamine. Trimethylamine + NADPH + H+ + Oxygen <=> Trimethylamine N-oxide + NADP+ + H2O (R05623, EC 1.14.13.148). Catalysed by trimethylamine monooxygenase: NQP51_16600.
- 2,5-Dichloro-carboxymethylenebut-2-en-4-olide <=> 2,5-Dichloro-4-oxohex-2-enedioate. 2,5-Dichloro-carboxymethylenebut-2-en-4-olide + H2O <=> 2,5-Dichloro-4-oxohex-2-enedioate (R06835, EC 3.1.1.45). Catalysed by carboxymethylenebutenolidase: NQP51_15280.
- 1-Hydroxymethylnaphthalene <=> 1-Naphthaldehyde. 1-Hydroxymethylnaphthalene + NAD+ <=> 1-Naphthaldehyde + NADH + H+ (R06917, EC 1.1.1.1). Catalysed by alcohol dehydrogenase: NQP51_17500.
- (2-Naphthyl)methanol <=> 2-Naphthaldehyde. (2-Naphthyl)methanol + NAD+ <=> 2-Naphthaldehyde + NADH + H+ (R06927, EC 1.1.1.1). Catalysed by alcohol dehydrogenase: NQP51_17500.
- Trinitrotoluene <=> 4-Hydroxylamino-2,6-dinitrotoluene. Trinitrotoluene + 2 NADPH + 2 H+ <=> 4-Hydroxylamino-2,6-dinitrotoluene + 2 NADP+ + H2O (R08014, EC 1.-.-.-). Catalysed by nitroreductase / dihydropteridine reductase: nfsB (NQP51_02095), nfsB (NQP51_02165), nfsB (NQP51_02210); N-ethylmaleimide reductase: NQP51_04675.
- Trinitrotoluene <=> 4-Hydroxylamino-2,6-dinitrotoluene. Trinitrotoluene + 2 NADH + 2 H+ <=> 4-Hydroxylamino-2,6-dinitrotoluene + 2 NAD+ + H2O (R08017, EC 1.-.-.-). Catalysed by nitroreductase / dihydropteridine reductase: nfsB; N-ethylmaleimide reductase: NQP51_04675.
- Trinitrotoluene <=> 2-Hydroxylamino-4,6-dinitrotoluene. Trinitrotoluene + 2 NADH + 2 H+ <=> 2-Hydroxylamino-4,6-dinitrotoluene + 2 NAD+ + H2O (R08042, EC 1.-.-.-). Catalysed by nitroreductase / dihydropteridine reductase: nfsB; N-ethylmaleimide reductase: NQP51_04675.
- 5-Fluoromuconolactone <=> 2-Maleylacetate. 5-Fluoromuconolactone + H2O <=> 2-Maleylacetate + Hydrofluoric acid (R08120, EC 3.1.1.45). Catalysed by carboxymethylenebutenolidase: NQP51_15280.
- 4-Fluoromuconolactone <=> 2-Maleylacetate. 4-Fluoromuconolactone + H2O <=> 2-Maleylacetate + Hydrofluoric acid (R08121, EC 3.1.1.45). Catalysed by carboxymethylenebutenolidase: NQP51_15280.
- 2,3,5-Trichlorodienelactone <=> 2,3,5-Trichloromaleylacetate. 2,3,5-Trichlorodienelactone + H2O <=> 2,3,5-Trichloromaleylacetate (R09136, EC 3.1.1.45). Catalysed by carboxymethylenebutenolidase: NQP51_15280.
- 3-Chloro-2-methyldienelactone <=> 3-Chloro-2-methylmaleylacetate. 3-Chloro-2-methyldienelactone + H2O <=> 3-Chloro-2-methylmaleylacetate (R09220, EC 3.1.1.45). Catalysed by carboxymethylenebutenolidase: NQP51_15280.
- 2-Chloro-5-methyl-cis-dienelactone <=> 2-Chloro-5-methylmaleylacetate. 2-Chloro-5-methyl-cis-dienelactone + H2O <=> 2-Chloro-5-methylmaleylacetate (R09222, EC 3.1.1.45). Catalysed by carboxymethylenebutenolidase: NQP51_15280.
- 3,24-Dioxocholest-4-en-26-oyl-CoA <=> 3-Oxochol-4-en-24-oyl-CoA. 3,24-Dioxocholest-4-en-26-oyl-CoA + CoA <=> 3-Oxochol-4-en-24-oyl-CoA + Propanoyl-CoA (R13467, EC 2.3.1.16). Catalysed by acetyl-CoA acyltransferase: NQP51_07880.
- 3,22-Dioxochol-4-en-24-oyl-CoA <=> 3-Oxopregnene-20-carboxyl-CoA. 3,22-Dioxochol-4-en-24-oyl-CoA + CoA <=> 3-Oxopregnene-20-carboxyl-CoA + Acetyl-CoA (R13471, EC 2.3.1.16). Catalysed by acetyl-CoA acyltransferase: NQP51_07880.
- 3-[(3aS,4S,5R,7aS)-5-Hydroxy-7a-methyl-1-oxooctahydro-1H-inden-4-yl]-3-oxopropanoyl-CoA <=> (3aS,4S,5R,7aS)-5-Hydroxy-7a-methyl-1-oxooctahydro-1H-indene-4-carboxyl-CoA + Acetyl-CoA. 3-[(3aS,4S,5R,7aS)-5-Hydroxy-7a-methyl-1-oxooctahydro-1H-inden-4-yl]-3-oxopropanoyl-CoA + CoA <=> (3aS,4S,5R,7aS)-5-Hydroxy-7a-methyl-1-oxooctahydro-1H-indene-4-carboxyl-CoA + Acetyl-CoA (R13479, EC 2.3.1.16). Catalysed by acetyl-CoA acyltransferase: NQP51_07880.
- 9-Carboxy-6-methyl-3,7-dioxononanoyl-CoA <=> 7-Carboxy-4-methyl-5-oxoheptanoyl-CoA. 9-Carboxy-6-methyl-3,7-dioxononanoyl-CoA + CoA <=> 7-Carboxy-4-methyl-5-oxoheptanoyl-CoA + Acetyl-CoA (R13483, EC 2.3.1.16). Catalysed by acetyl-CoA acyltransferase: NQP51_07880.

[Other genes on the map]
- kduI (NQP51_00785): 5-dehydro-4-deoxy-D-glucuronate isomerase [K01815; EC 5.3.1.17]
- kduI (NQP51_01235): 5-dehydro-4-deoxy-D-glucuronate isomerase [K01815; EC 5.3.1.17]
- NQP51_08885: RbsD/FucU family protein [K02431; EC 5.1.3.29]
- NQP51_02175: cupin domain-containing protein [K26933; EC 4.2.99.25]
- NQP51_08940: cupin domain-containing protein [K26933; EC 4.2.99.25]

[Modules complete in this genome]
- Pentose phosphate pathway, non-oxidative phase, fructose-6P => ribose-5P (M00007)
- Phosphate acetyltransferase-acetate kinase pathway, acetyl-CoA => acetate (M00579)
- CAM (Crassulacean acid metabolism), dark (M00168)
